Pathway: Flagellar assembly - Klebsiella sp. PCX
KEGG pathway klx02040
Organism: Klebsiella sp. PCX (Prokaryotes > Bacteria > Enterobacteria > Klebsiella)
Genes are placed on KEGG's reference pathway by orthology. The organism may not use every step.
Only part of this genome's gene assignments is listed here.
Class: Cellular Processes > Cell motility

## Genes
  tcyJ (GQR96_15910): (GenBank) cystine ABC transporter substrate-binding protein [K02424]
  rpoD (GQR96_21410): RNA polymerase primary sigma factor [K03086]
  rpoN (GQR96_22105): RNA polymerase sigma-54 factor [K03092]
